Dietary fiber binding in Homo sapiens
Subsystem of Generic genome-scale metabolic model of Homo sapiens (QuantitativeBiology/ai-hackathon-humangem), a genome-scale metabolic model of Homo sapiens. It holds 12 reactions.

reaction | equation | compartment | EC | gene rule | PMID
Binding of Betaglucans with Glycocholate | glycocholate + Beta-Glucans => Beta Glucan-Glycocholate Complex | extracellular | - | - | 19119839, 19337540, 17251929
Binding of Betaglucans with Taurocholate | taurocholate + Beta-Glucans => beta glucan-taurocholic acid complex | extracellular | - | - | 19119839, 19337540, 17251929
Binding of Betaglucans with Taurodeoxycholate | taurodeoxycholate + Beta-Glucans => beta glucan-taurodeoxycholic acid complex | extracellular | - | - | 19119839, 19337540, 17251929
Binding of Guar Gums with Deoxyxholic Acid | 3alpha,12alpha-dihydroxy-5beta-cholanate + Gums => guar gum-deoxyxholic acid complex | extracellular | - | - | 21611850, 7825524
Binding of Guar Gums with Glycocholate | glycocholate + Gums => Guar Gum-Glycocholate Complex | extracellular | - | - | 21611850, 7825524
Binding of Guar Gums with Taurocholate | taurocholate + Gums => guar gum-taurocholic acid complex | extracellular | - | - | 21611850, 7825524
Binding of Pectins with Deoxycholic Acid | 3alpha,12alpha-dihydroxy-5beta-cholanate + H+ + Pectin => pectin-deoxycholic acid complex | extracellular | - | - | 16925468, 12537466, 9808647
Binding of Pectins with Glycocholate | glycocholate + H+ + Pectin => Pectin-Glycocholate Complex | extracellular | - | - | 16925468, 12537466, 9808647
Binding of Pectins with Taurocholate | H+ + taurocholate + Pectin => pectin-taurocholic acid complex | extracellular | - | - | 16925468, 12537466, 9808647
Binding of Psyllium with Glycocholate | glycocholate + Psyllium => psillium-glycocholic acid complex | extracellular | - | - | -
Binding of Psyllium with Taurocholate | taurocholate + Psyllium => psyllium-taurocholic acid complex | extracellular | - | - | -
Binding of Psyllium with Taurodeoxycholate | taurodeoxycholate + Psyllium => psyllium-taurodeoxycholic acid complex | extracellular | - | - | -